One subsystem of GCA_900637515.1 (dienerlab/2026_strain_course), a genome-scale metabolic model of an organism or community that the file does not name: 3 reactions and 2 genes.

1. NAD+ phosphohydrolase, EC 3.6.1.23, 3.6.1.9
   H2O + NAD -> 2 H+ + AMP + Nicotinamide ribonucleotide  (cytosol)
   Genes: LR134375_1_437

2. Nicotinamide-D-ribonucleotide amidohydrolase, EC 3.5.1.42
   H2O + Nicotinamide ribonucleotide -> NH3 + Nicotinate ribonucleotide  (cytosol)
   Genes: LR134375_1_648

3. Deamino-NAD+ nucleotidohydrolase, EC 3.6.1.23, 3.6.1.9
   H2O + Deamido-NAD -> 2 H+ + AMP + Nicotinate ribonucleotide  (cytosol)
   Genes: LR134375_1_437

Subsystem: NAD salvage pathway II (PNC IV cycle)